AGORA2 Salmonella enterica subsp enterica serovar Agona str 10 A 05: Phenylalanine metabolism
Organism: Salmonella enterica subsp enterica serovar Agona str 10 A 05
19 reactions and 29 genes.

1. 3-deoxy-D-arabino-heptulosonate 7-phosphate synthetase (DDPA), EC 4.1.2.15
   D-Erythrose 4-phosphate + H2O + Phosphoenolpyruvate → 2-Dehydro-3-deoxy-D-arabino-heptonate 7-phosphate + phosphate  (cytosol)
   Genes: (SA10_RS25150 or SA10_RS18360 or SA10_RS12420) and unknown genes

2. 3-dehydroquinate synthase (DHQS), EC 4.2.3.4
   2-Dehydro-3-deoxy-D-arabino-heptonate 7-phosphate → 3-Dehydroquinate + phosphate  (cytosol)
   Genes: SA10_RS27640 or WP_000439824.1

3. 3-dehydroquinate dehydratase, irreversible (DHQTi), EC 4.2.1.10
   3-Dehydroquinate → 3-Dehydroshikimate + H2O  (cytosol)
   Genes: SA10_RS12365

4. shikimate dehydrogenase (SHK3Dr), EC 1.1.1.25
   3-Dehydroshikimate + H+ + NADPH ⇌ NADP+ + Shikimate  (cytosol)
   Genes: SA10_RS27685 or SA10_RS12360 or WP_000166709.1 or SA10_RS24370 or WP_000451196.1 or WP_000383488.1

5. shikimate:NAD+ 3-oxidoreductase (SHK3OR)
   NAD+ + Shikimate ⇌ 3-Dehydroshikimate + H+ + NADH  (cytosol)
   Genes: WP_000383488.1

6. shikimate kinase (SHKK), EC 2.7.1.71
   ATP + Shikimate → ADP + H+ + Shikimate 5-phosphate  (cytosol)
   Genes: 1265679.3.4606_1.peg or 1265679.3.906_3.peg

7. 3-phosphoshikimate 1-carboxyvinyltransferase (PSCVT), EC 2.5.1.19
   Phosphoenolpyruvate + Shikimate 5-phosphate ⇌ 5-O-(1-Carboxyvinyl)-3-phosphoshikimate + phosphate  (cytosol)
   Genes: 1265679.3.2858_6.peg

8. chorismate synthase (CHORS), EC 4.2.3.5
   5-O-(1-Carboxyvinyl)-3-phosphoshikimate → chorismate + phosphate  (cytosol)
   Genes: 1265679.3.163.peg

9. chorismate mutase (CHORM), EC 5.4.99.5
   chorismate → Prephenate  (cytosol)
   Genes: 1265679.3.2555_10_13.peg or 1265679.3.2557_10_23.peg

10. L-arogenate aminotransferase (LAGAT)
   L-Arogenate + 2-Oxoglutarate ⇌ L-glutamate + Prephenate  (cytosol)
   Genes: WP_000581214.1 or SA10_RS14910

11. Phenylalanine Transaminase (PHETA1), EC 2.6.1.1, 2.6.1.42, 2.6.1.5, 2.6.1.57, 2.6.1.58, 2.6.1.9
   2-Oxoglutarate + L-phenylalanine ⇌ L-glutamate + keto-phenylpyruvate  (cytosol)
   Genes: 1265679.3.2878_21.peg or 1265679.3.3354_20.peg or 1265679.3.3638_16.peg

12. L-arogenate:2-oxoglutarate aminotransferase (LARGNAT), EC 2.6.1.57
   L-Arogenate + Oxaloacetate ⇌ L-aspartate + Prephenate  (cytosol)
   Genes: 1265679.3.2878_21.peg or 1265679.3.3354_20.peg or 1265679.3.3638_16.peg

13. prephenate dehydratase (PPNDH), EC 4.2.1.51
   H+ + Prephenate → CO2 + H2O + keto-phenylpyruvate  (cytosol)
   Genes: 1265679.3.2555_10_13.peg

14. L-quinate:NADP+ 3-oxidoreductase (QUI3OR)
   NADP+ + Quinate ⇌ 3-Dehydroquinate + H+ + NADPH  (cytosol)
   Genes: WP_000383488.1

15. Quinate:NAD+ 5-oxidoreductase (QUI5OR)
   NAD+ + Quinate ⇌ 3-Dehydroquinate + H+ + NADH  (cytosol)
   Genes: WP_000383488.1

16. 2-hydroxy-6-ketonona-2,4-dienedioic acid hydrolase (HKNDDH), EC 3.7.1.-
   H2O + 2-Hydroxy-6-oxonona-2,4-diene-1,9-dioate → H+ + 2-Oxopent-4-enoate + Succinate  (cytosol)
   Genes: WP_001098923.1 or SA10_RS22175

17. 2-hydroxy-6-ketononotrienedioate hydrolase (HKNTDH), EC 3.7.1.14
   H2O + 2-hydroxy-6-ketononatrienedioate → Fumarate + H+ + 2-Oxopent-4-enoate  (cytosol)
   Genes: WP_001098923.1 or SA10_RS22175

18. L-Phenylalanine Carboxy-Lyase (PHYCBOXL), EC 4.1.1.28, 4.1.1.53
   H+ + L-phenylalanine → CO2 + 2-phenylethanamine  (cytosol)
   Genes: WP_001005548.1 or SA10_RS23480

19. L-Phenylalanine ammonia-lyase (PhAL)
   L-phenylalanine ⇌ trans-Cinnamate + Ammonium  (cytosol)
   Genes: SA10_RS25315 or WP_001095229.1